One subsystem of KBase model GCF_000012485.1, a genome-scale metabolic model of Pelodictyon luteolum DSM 273: 11 reactions and 16 genes.
The model file names no subsystems; reactions are grouped by the subsystem or pathway that their identifiers have in BiGG, VMH, KEGG or MetaCyc, so a group may be only a fragment of its pathway.

1. L-Aspartic acid:oxygen oxidoreductase (deaminating), EC 1.4.3.16, 1.4.3.2
   H2O + O2 + L-Aspartate => NH3 + H2O2 + Oxaloacetate  (cytosol)
   Genes: PLUT_RS02945
   KEGG R00357

2. L-Aspartate:2-oxoglutarate aminotransferase, EC 2.6.1.1
   2-Oxoglutarate + L-Aspartate <=> L-Glutamate + Oxaloacetate  (cytosol)
   Genes: PLUT_RS06200 and PLUT_RS05770 and PLUT_RS07015
   KEGG R00355

3. L-glutamine:D-fructose-6-phosphate isomerase (deaminating), EC 2.6.1.16
   L-Glutamine + D-fructose-6-phosphate <=> L-Glutamate + D-Glucosamine phosphate  (cytosol)
   Genes: PLUT_RS00400
   KEGG R00768

4. L-Glutamate:ammonia ligase (ADP-forming), EC 6.3.1.2
   ATP + NH3 + L-Glutamate => ADP + Phosphate + L-Glutamine + H+  (cytosol)
   Genes: PLUT_RS07320
   KEGG R00253

5. L-aspartate:L-glutamine amido-ligase (AMP-forming), EC 6.3.5.4
   H2O + ATP + L-Aspartate + L-Glutamine => PPi + AMP + L-Glutamate + 2 H+ + L-Asparagine  (cytosol)
   Genes: PLUT_RS09560
   KEGG R00578

6. L-Glutamate:NADP+ oxidoreductase (transaminating), EC 1.4.1.13
   NADP + 2 L-Glutamate <=> NADPH + 2-Oxoglutarate + L-Glutamine + H+  (cytosol)
   Genes: PLUT_RS02600 and PLUT_RS02595 and PLUT_RS08745
   KEGG R00114

7. L-Glutamine amidohydrolase, EC 3.5.1.2, 3.5.1.38, 6.3.5.4
   H2O + L-Glutamine => NH3 + L-Glutamate  (cytosol)
   Genes: PLUT_RS07745
   KEGG R00256

8. Succinate-semialdehyde:NAD+ oxidoreductase, EC 1.2.1.16, 1.2.1.24
   H2O + NAD + 4-Oxobutanoate => NADH + Succinate + 2 H+  (cytosol)
   Genes: PLUT_RS01820
   KEGG R00713

9. L-Alanine:NAD+ oxidoreductase (deaminating), EC 1.4.1.1
   H2O + NAD + L-Alanine <=> NADH + NH3 + Pyruvate + H+  (cytosol)
   Genes: PLUT_RS03275 and PLUT_RS03460
   KEGG R00396

10. L-Citrulline:L-aspartate ligase (AMP-forming), EC 6.3.4.5
   ATP + L-Aspartate + Citrulline <=> PPi + AMP + 2 H+ + L-Argininosuccinate  (cytosol)
   Genes: PLUT_RS05450
   KEGG R01954

11. 2-(Nomega-L-arginino)succinate arginine-lyase (fumarate-forming), EC 4.3.2.1
   L-Argininosuccinate <=> L-Arginine + Fumarate  (cytosol)
   Genes: PLUT_RS05445
   KEGG R01086

Genes: PLUT_RS02945, PLUT_RS09560, PLUT_RS05445, PLUT_RS00400, PLUT_RS01820, PLUT_RS07320, PLUT_RS07745, PLUT_RS03275, PLUT_RS03460, PLUT_RS06200, PLUT_RS05770, PLUT_RS07015, PLUT_RS05450, PLUT_RS02600, PLUT_RS02595, PLUT_RS08745

Subsystem: Alanine, aspartate and glutamate metabolism